One subsystem of KBase model GCF_000015505.1, a genome-scale metabolic model of Polaromonas naphthalenivorans CJ2: 6 reactions and 19 genes.
The model file names no subsystems; reactions are grouped by the subsystem or pathway that their identifiers have in BiGG, VMH, KEGG or MetaCyc, so a group may be only a fragment of its pathway.

1. 3-Oxopropanoate:NAD+ oxidoreductase (decarboxylating, CoA-acetylating), EC 1.2.1.18, 1.2.1.27
   NAD + CoA + 3-Oxopropanoate <=> NADH + CO2 + Acetyl-CoA  (cytosol)
   Genes: PNAP_RS18995
   KEGG R00705

2. L-Alanine:3-oxopropanoate aminotransferase, EC 2.6.1.18
   L-Alanine + 3-Oxopropanoate <=> Pyruvate + beta-Alanine  (cytosol)
   Genes: PNAP_RS20130 and PNAP_RS14300
   KEGG R00907

3. 3-aminopropanal:NAD+ oxidoreductase, EC 1.2.1.-, 1.2.1.19, 1.2.1.3
   NADH + 2 H+ + beta-Alanine <=> H2O + NAD + 3-Aminopropanal  (cytosol)
   Genes: PNAP_RS08450 and PNAP_RS11115 and PNAP_RS15070 and PNAP_RS20855
   KEGG R00904

4. (R)-Pantoate:beta-alanine ligase (AMP-forming), EC 6.3.2.1
   ATP + beta-Alanine + Pantoate => PPi + AMP + 2 H+ + PAN  (cytosol)
   Genes: PNAP_RS04650
   KEGG R02473

5. 3-Hydroxypropionyl-CoA hydro-lyase, EC 4.2.1.116, 4.2.1.17
   3-Hydroxypropanoyl-CoA <=> H2O + Acrylyl-CoA  (cytosol)
   Genes: PNAP_RS17345 and PNAP_RS17360 and PNAP_RS18065 and PNAP_RS09595 and PNAP_RS10710 and PNAP_RS10055 and PNAP_RS06115 and PNAP_RS03000 and PNAP_RS09220 and PNAP_RS10675
   KEGG R03045

6. L-aspartate 1-carboxy-lyase (beta-alanine-forming), EC 4.1.1.11, 4.1.1.15
   L-Aspartate + H+ => CO2 + beta-Alanine  (cytosol)
   Genes: PNAP_RS04665
   KEGG R00489

Genes: PNAP_RS18995, PNAP_RS20130, PNAP_RS14300, PNAP_RS17345, PNAP_RS17360, PNAP_RS18065, PNAP_RS09595, PNAP_RS10710, PNAP_RS10055, PNAP_RS06115, PNAP_RS03000, PNAP_RS09220, PNAP_RS10675, PNAP_RS04665, PNAP_RS08450, PNAP_RS11115, PNAP_RS15070, PNAP_RS20855, PNAP_RS04650

Subsystem: beta-Alanine metabolism